One subsystem of Path2Models BMID000000140288, a genome-scale metabolic model of Mesorhizobium sp. (strain BNC1): 37 reactions and 48 genes.
The model assigns no subsystems; reactions are grouped by the KEGG pathway of their KEGG reaction, so a group may be only a fragment of its pathway. Arrows are two-way because the pipeline did not curate directions.

- ATP + L-aspartate(1-) ⇌ 4-phosphonato-L-aspartic acid(2-) + ADP in the intracellular. ATP:L-aspartate 4-phosphotransferase (EC 2.7.2.4), encoded by Meso_3001 or MetaCyc_GI09_3055_MONOMER.
- H(+) + 4-phosphonato-L-aspartic acid(2-) + NADPH ⇌ L-aspartate 4-semialdehyde + NADP(+) + phosphate in the intracellular. L-Aspartate-4-semialdehyde:NADP+ oxidoreductase (phosphorylating) (EC 1.2.1.11), encoded by Meso_3384 or MetaCyc_GI09_832_MONOMER or MetaCyc_GI09_3444_MONOMER.
- H(+) + NADH(2-) + L-aspartate 4-semialdehyde ⇌ L-homoserine zwitterion + NAD(+) in the intracellular. L-Homoserine:NAD+ oxidoreductase (EC 1.1.1.3), encoded by Meso_1922.
- H(+) + L-aspartate 4-semialdehyde + NADPH ⇌ L-homoserine zwitterion + NADP(+) in the intracellular. L-homoserine:NADP+ oxidoreductase (EC 1.1.1.3), encoded by Meso_1922 or MetaCyc_GI09_1955_MONOMER.
- CoA + O-succinyl-L-homoserinate(1-) ⇌ L-homoserine zwitterion + succinyl-CoA(5-) in the intracellular. Succinyl-CoA:L-homoserine O-succinyltransferase (EC 2.3.1.46), encoded by Meso_3083.
- CoA + O-acetyl-L-homoserine zwitterion ⇌ acetyl-CoA(4-) + L-homoserine zwitterion in the intracellular. Acetyl-CoA:L-homoserine O-acetyltransferase (EC 2.3.1.31), no gene assigned.
- CoA + O-acetyl-L-serine zwitterion ⇌ acetyl-CoA(4-) + L-serine in the intracellular. acetyl-CoA:L-serine O-acetyltransferase (EC 2.3.1.30), encoded by Meso_1729 or MetaCyc_GI09_1756_MONOMER.
- 2-aminoacrylic acid + H2O ⇌ L-serine in the intracellular. L-Serine hydro-lyase (EC 4.3.1.17), encoded by Meso_1367 or Meso_4265.
- H2O + L-cystathionine dizwitterion ⇌ homocysteine zwitterion + L-serine in the intracellular. L-serine hydro-lyase (adding homocysteine; L-cystathionine-forming) (EC 4.2.1.22), encoded by MetaCyc_GI09_1447_MONOMER.
- O-succinyl-L-homoserinate(1-) + hydrogen sulfide ⇌ homocysteine zwitterion + succinate(2-) in the intracellular. O4-succinyl-L-homoserine:hydrogen sulfide S-(3-amino-3-carboxypropyl)transferase (EC 2.5.1.-, 2.5.1.48, 4.2.99.9), encoded by Meso_0098 or MetaCyc_GI09_101_MONOMER.
- L-methionine zwitterion + (6S)-5,6,7,8-tetrahydrofolate ⇌ homocysteine zwitterion + 5-methyltetrahydrofolate(2-) in the intracellular. 5-Methyltetrahydrofolate:L-homocysteine S-methyltransferase (EC 2.1.1.13, 2.1.1.14), encoded by Meso_0328 or Meso_2698 or Meso_2701 or MetaCyc_GI09_333_MONOMER.
- H2O + L-cystathionine dizwitterion ⇌ homocysteine zwitterion + NH4(+) + pyruvate in the intracellular. L-cystathionine L-homocysteine-lyase (deaminating; pyruvate-forming) (EC 4.4.1.8), encoded by Meso_1112 or Meso_2364 or Meso_2643 or Meso_3629 or Meso_3736 or MetaCyc_GI09_1130_MONOMER or MetaCyc_GI09_2402_MONOMER or MetaCyc_GI09_3692_MONOMER.
- homocysteine zwitterion + 5-methyltetrahydropteroyltri-L-glutamate(4-) ⇌ tetrahydropteroyltri-L-glutamate(4-) + L-methionine zwitterion in the intracellular. 5-Methyltetrahydropteroyltri-L-glutamate:L-homocysteine S-methyltransferase (EC 2.1.1.14), encoded by Meso_2698 or Meso_2701 or Meso_0328 or MetaCyc_GI09_2743_MONOMER or MetaCyc_GI09_2746_MONOMER.
- H2O + ATP + L-methionine zwitterion ⇌ diphosphate(3-) + S-adenosyl-L-methionine + phosphate in the intracellular. ATP:L-methionine S-adenosyltransferase (EC 2.5.1.6), encoded by Meso_3924 or MetaCyc_GI09_3989_MONOMER.
- H(+) + S-adenosyl-L-homocysteine + L-methionine zwitterion ⇌ homocysteine zwitterion + S-adenosyl-L-methionine in the intracellular. S-Adenosyl-L-methionine:L-homocysteine S-methyltransferase (EC 2.1.1.-, 2.1.1.10), encoded by Meso_0328 or Meso_2698 or Meso_2701 or MetaCyc_GI09_631_MONOMER.
- S-adenosyl-L-homocysteine + H2O ⇌ homocysteine zwitterion + adenosine in the intracellular. S-Adenosyl-L-homocysteine hydrolase (EC 3.3.1.1), encoded by Meso_3576 or MetaCyc_GI09_3638_MONOMER.
- O-acetyl-L-homoserine zwitterion + hydrogen sulfide ⇌ homocysteine zwitterion + acetate in the intracellular. O-acetyl-L-homoserine:hydrogen sulfide S-(3-amino-3-carboxypropyl)transferase (EC 2.5.1.49, 4.2.99.10, 4.2.99.8), encoded by Meso_1167 or MetaCyc_GI09_1186_MONOMER.
- acetate + L-cysteine zwitterion ⇌ O-acetyl-L-serine zwitterion + hydrogen sulfide in the intracellular. O3-acetyl-L-serine:hydrogen-sulfide 2-amino-2-carboxyethyltransferase (EC 2.5.1.47, 2.5.1.49, 2.5.1.65, 4.2.99.8), encoded by Meso_1424 or MetaCyc_GI09_1447_MONOMER.
- H(+) + S-sulfo-L-cysteine + acetate ⇌ trioxidosulfanidosulfate(1-) + O-acetyl-L-serine zwitterion in the intracellular. O3-Acetyl-L-serine acetate-lyase (adding hydrogen sulfide) (EC 2.5.1.47, 2.5.1.48), encoded by MetaCyc_GI09_1447_MONOMER.
- pyruvate + trioxidosulfanidosulfate(1-) ⇌ 3-mercaptopyruvate + HSO(3)(-) in the intracellular. 3-Mercaptopyruvate:cyanide sulfurtransferase (EC 2.8.1.2), encoded by Meso_0405 or Meso_1426 or Meso_3785.
- 2-oxoglutarate + L-cysteine zwitterion ⇌ 3-mercaptopyruvate + glutamate(1-) in the intracellular. L-cysteine:2-oxoglutarate aminotransferase (EC 2.6.1.1), encoded by Meso_2107 or Meso_3626.
- 2-oxoglutarate + L-cysteine zwitterion ⇌ 3-mercaptopyruvate + L-glutamate in the intracellular. L-Cysteine:2-oxoglutarate aminotransferase (EC 2.6.1.1, 2.6.1.3), encoded by Meso_2107 or Meso_3626.
- 2-oxoglutarate + L-cysteate(1-) ⇌ 3-sulfonatopyruvate(2-) + L-glutamate in the intracellular. L-cysteate:2-oxoglutarate aminotransferase (EC 2.6.1.1), encoded by Meso_2107 or Meso_3626 or MetaCyc_GI09_2144_MONOMER.
- H(+) + NADH(2-) + 3-sulfonatopyruvate(2-) ⇌ (R)-3-sulfolactate + NAD(+) in the intracellular. (R)-2-hydroxyacid:NAD+ oxidoreductase (EC 1.1.1.-, 1.1.1.272, 1.1.1.337), encoded by Meso_4453.
- H(+) + 3-sulfonatopyruvate(2-) + NADPH ⇌ NADP(+) + (R)-3-sulfolactate in the intracellular. (R)-2-hydroxyacid:NADP+ oxidoreductase (EC 1.1.1.-, 1.1.1.272, 1.1.1.338), encoded by Meso_4453.
- 2-oxoglutarate + 3-sulfino-L-alanine ⇌ 3-sulfinyl-pyruvate + L-glutamate in the intracellular. 3-sulfino-L-alanine:2-oxoglutarate aminotransferase (EC 2.6.1.-, 2.6.1.1), encoded by Meso_2107 or Meso_3626.
- H(+) + thioredoxin + trioxidosulfanidosulfate(1-) + O-acetyl-L-homoserine zwitterion ⇌ homocysteine zwitterion + thioredoxin disulfide + acetate + HSO(3)(-) in the intracellular. O-acetyl-L-homoserine acetate-lyase (L-homocysteine forming) (EC 2.5.1.49), encoded by Meso_1167.
- homocysteine zwitterion + betaine ⇌ N,N-dimethylglycine zwitterion + L-methionine zwitterion in the intracellular. Trimethylaminoacetate:L-homosysteine S-methyltransferase (EC 2.1.1.5), encoded by Meso_0328 or Meso_2698 or Meso_2701.
- homocysteine zwitterion + (S)-4,5-dihydroxypentane-2,3-dione ⇌ S-(5-deoxy-D-ribos-5-yl)-L-homocysteine zwitterion in the intracellular. S-(5-deoxy-D-ribos-5-yl)-L-homocysteine homocysteine-lyase [(4S)-4,5-dihydroxypentan-2,3-dione-forming] (EC 4.4.1.21), no gene assigned.
- adenine + S-(5-deoxy-D-ribos-5-yl)-L-homocysteine zwitterion ⇌ S-adenosyl-L-homocysteine + H2O in the intracellular. S-Adenosyl-L-homocysteine homocysteinylribohydrolase (EC 3.2.2.9), encoded by Meso_0494 or MetaCyc_GI09_501_MONOMER.
- H2O + L-cysteine zwitterion ⇌ H(+) + NH4(+) + pyruvate + hydrogen sulfide in the intracellular. L-Cysteine hydrogen-sulfide-lyase (deaminating; pyruvate-forming) (EC 4.1.99.1, 4.4.1.1, 4.4.1.8), encoded by Meso_1112 or Meso_2364 or Meso_2643 or Meso_3629 or Meso_3736.
- H2O + L-cystine zwitterion ⇌ NH4(+) + pyruvate + 3-disulfanyl-L-alanine zwitterion in the intracellular. L-Cystine L-Cysteine-lyase (deaminating) (EC 4.4.1.1, 4.4.1.8), encoded by Meso_1112 or Meso_2364 or Meso_2643 or Meso_3629 or Meso_3736.
- H2O + L-cystathionine dizwitterion ⇌ NH4(+) + 2-oxobutanoate + L-cysteine zwitterion in the intracellular. L-cystathionine cysteine-lyase (deaminating; 2-oxobutanoate-forming) (EC 4.4.1.1), encoded by MetaCyc_GI09_1447_MONOMER.
- H(+) + succinate(2-) + L-cystathionine dizwitterion ⇌ L-cysteine zwitterion + O-succinyl-L-homoserinate(1-) in the intracellular. O-Succinyl-L-homoserine succinate-lyase (adding cysteine) (EC 2.5.1.48, 4.2.99.9), encoded by MetaCyc_GI09_1130_MONOMER.
- adenine + S-methyl-5-thio-alpha-D-ribose 1-phosphate(2-) ⇌ 5'-S-methyl-5'-thioadenosine + phosphate in the intracellular. S-methyl-5'-thioadenosine:phosphate S-methyl-5-thio-alpha-D-ribosyl-transferase (EC 2.4.2.28), encoded by Meso_2403 or MetaCyc_GI09_2441_MONOMER.
- adenine + 5-S-methyl-5-thio-alpha-D-ribofuranose ⇌ 5'-S-methyl-5'-thioadenosine + H2O in the intracellular. Methylthioadenosine methylthioribohydrolase (EC 3.2.2.16, 3.2.2.9), encoded by Meso_0494.
- S-methyl-5-thio-alpha-D-ribose 1-phosphate(2-) ⇌ S-methyl-5-thio-D-ribulose 1-phosphate(2-) in the intracellular. 5-Methylthio-5-deoxy-D-ribose-1-phosphate ketol-isomerase (EC 5.3.1.23), no gene assigned.

Subsystem: Cysteine and methionine metabolism